EMBL GEMs Prevotella dentalis DSM 3688: Purine and Pyrimidine Biosynthesis
Organism: Prevotella dentalis DSM 3688
22 reactions and 23 genes.
The model file names no subsystems; reactions are grouped by the subsystem or pathway that their identifiers have in BiGG, VMH, KEGG or MetaCyc, so a group may be only a fragment of its pathway.

1. Adenylosuccinate synthase, EC 6.3.4.4
   L-Aspartate + GTP + IMP -> N6-(1,2-Dicarboxyethyl)-AMP + GDP + 2 H+ + Phosphate  (cytosol)
   Genes: WP_005843535.1

2. Adenylsuccinate lyase, EC 4.3.2.2
   N6-(1,2-Dicarboxyethyl)-AMP <-> AMP + Fumarate  (cytosol)
   Genes: WP_005844823.1

3. Adenylosuccinate lyase, EC 4.3.2.2
   (S)-2-[5-Amino-1-(5-phospho-D-ribosyl)imidazole-4-carboxamido]succinate <-> 5-Amino-1-(5-Phospho-D-ribosyl)imidazole-4-carboxamide + Fumarate  (cytosol)
   Genes: WP_005844823.1

4. Phosphoribosylaminoimidazolecarboxamide formyltransferase, EC 2.1.2.3
   10-Formyltetrahydrofolate + 5-Amino-1-(5-Phospho-D-ribosyl)imidazole-4-carboxamide <-> 5-Formamido-1-(5-phospho-D-ribosyl)imidazole-4-carboxamide + 5,6,7,8-Tetrahydrofolate  (cytosol)
   Genes: WP_005844014.1 or WP_005844048.1

5. IMP cyclohydrolase, EC 3.5.4.10
   H2O + IMP <-> 5-Formamido-1-(5-phospho-D-ribosyl)imidazole-4-carboxamide  (cytosol)
   Genes: WP_005844014.1 or WP_005844048.1

6. Phosphoribosylglycinamide formyltransferase, EC 2.1.2.2
   10-Formyltetrahydrofolate + N1-(5-Phospho-D-ribosyl)glycinamide <-> N2-Formyl-N1-(5-phospho-D-ribosyl)glycinamide + H+ + 5,6,7,8-Tetrahydrofolate  (cytosol)
   Genes: WP_005843734.1

7. Phosphoribosylformylglycinamidine synthase, EC 6.3.5.3
   ATP + N2-Formyl-N1-(5-phospho-D-ribosyl)glycinamide + L-Glutamine + H2O -> ADP + 2-(Formamido)-N1-(5-phospho-D-ribosyl)acetamidine + L-Glutamate + H+ + Phosphate  (cytosol)
   Genes: WP_005844888.1

8. Phosphoribosylaminoimidazole synthase, EC 6.3.3.1
   ATP + 2-(Formamido)-N1-(5-phospho-D-ribosyl)acetamidine -> ADP + 5-amino-1-(5-phospho-D-ribosyl)imidazole + 2 H+ + Phosphate  (cytosol)
   Genes: WP_005843396.1

9. Aspartate carbamoyltransferase, EC 2.1.3.2
   L-Aspartate + Carbamoyl phosphate -> N-Carbamoyl-L-aspartate + H+ + Phosphate  (cytosol)
   Genes: WP_005844257.1 or WP_005847574.1 or (WP_005844257.1 and WP_005844258.1)

10. Dihydroorotase, EC 3.5.2.3
   (S)-Dihydroorotate + H2O <-> N-Carbamoyl-L-aspartate + H+  (cytosol)
   Genes: WP_005843671.1 or WP_005847574.1

11. CTP synthase (glutamine), EC 6.3.4.2
   ATP + L-Glutamine + H2O + UTP -> ADP + CTP + L-Glutamate + 2 H+ + Phosphate  (cytosol)
   Genes: WP_005843655.1

12. Dihydroorotic acid (menaquinone-8)
   (S)-Dihydroorotate + Menaquinone 8 -> Menaquinol 8 + Orotate  (cytosol)
   Genes: WP_005844469.1 and WP_005844471.1

13. Orotate phosphoribosyltransferase, EC 2.4.2.10
   Orotidine 5'-phosphate + Diphosphate <-> Orotate + 5-Phospho-alpha-D-ribose 1-diphosphate  (cytosol)
   Genes: WP_005845075.1

14. Glutamine phosphoribosyldiphosphate amidotransferase, EC 2.4.2.14
   L-Glutamine + H2O + 5-Phospho-alpha-D-ribose 1-diphosphate -> L-Glutamate + Diphosphate + 5-Phospho-beta-D-ribosylamine  (cytosol)
   Genes: WP_005847578.1

15. Phosphoribosylglycinamide synthase, EC 6.3.4.13
   ATP + Glycine + 5-Phospho-beta-D-ribosylamine <-> ADP + N1-(5-Phospho-D-ribosyl)glycinamide + H+ + Phosphate  (cytosol)
   Genes: WP_005846481.1

16. GAR transformylase-T, EC 2.1.2.-
   ATP + Formate + N1-(5-Phospho-D-ribosyl)glycinamide -> ADP + N2-Formyl-N1-(5-phospho-D-ribosyl)glycinamide + H+ + Phosphate  (cytosol)
   Genes: WP_005843734.1

17. IMP dehydrogenase, EC 1.1.1.205
   H2O + IMP + NAD+ -> H+ + NADH + Xanthosine 5'-phosphate  (cytosol)
   Genes: WP_005846751.1 or WP_015298525.1

18. GMP synthase, EC 6.3.5.2
   ATP + Ammonium + Xanthosine 5'-phosphate -> AMP + GMP + 2 H+ + Diphosphate  (cytosol)
   Genes: WP_005847553.1

19. Guanylate kinase  GMPdATP, EC 2.7.4.8
   DATP + GMP <-> DADP + GDP  (cytosol)
   Genes: WP_005845019.1

20. GMP synthase, EC 6.3.5.2
   ATP + L-Glutamine + H2O + Xanthosine 5'-phosphate -> AMP + L-Glutamate + GMP + 2 H+ + Diphosphate  (cytosol)
   Genes: WP_005847553.1

21. Orotidine-5'-phosphate decarboxylase, EC 4.1.1.23
   H+ + Orotidine 5'-phosphate -> CO2 + UMP  (cytosol)
   Genes: WP_005843393.1

22. Phosphoribosylaminoimidazolesuccinocarboxamide synthase, EC 6.3.2.6
   5-amino-1-(5-phospho-D-ribosyl)imidazole-4-carboxylate + L-Aspartate + ATP -> (S)-2-[5-Amino-1-(5-phospho-D-ribosyl)imidazole-4-carboxamido]succinate + ADP + H+ + Phosphate  (cytosol)
   Genes: WP_005843402.1